One subsystem of AGORA2 Salmonella enterica subsp enterica serovar Typhimurium str STm10, a genome-scale metabolic model of Salmonella enterica subsp enterica serovar Typhimurium str STm10, version 2.01: 15 reactions and 18 genes.

1. 3,4-Dihydroxy-2-butanone-4-phosphate synthase, EC 4.1.99.12
   D-ribulose 5-phosphate(2-) -> 3,4-dihydroxy-2-butanone 4-phosphate + Formate + H+  (cytosol)
   Genes: 1218150.3.3214_6.peg

2. riboflavin synthase, EC 2.5.1.9
   4-(1-D-Ribitylamino)-5-aminouracil + 3,4-dihydroxy-2-butanone 4-phosphate -> 6,7-Dimethyl-8-(1-D-ribityl)lumazine + 2 H2O + phosphate  (cytosol)
   Genes: 1218150.3.396_8.peg

3. riboflavin synthase, EC 2.5.1.9
   2 6,7-Dimethyl-8-(1-D-ribityl)lumazine -> 4-(1-D-Ribitylamino)-5-aminouracil + Riboflavin  (cytosol)
   Genes: 1218150.3.1385_10.peg

4. CTP:riboflavin 5-phosphotransferase
   CTP + Riboflavin <-> CDP + FMN + H+  (cytosol)
   Genes: WP_000706459.1

5. Acid Phosphatase (FMN), EC 3.1.3.2
   FMN + H2O -> phosphate + Riboflavin  (cytosol)
   Genes: WP_010988986.1 or WP_000985572.1 or WP_000217910.1

6. Riboflavin Kinase, EC 2.7.1.26
   ATP + Riboflavin -> ADP + FMN + H+  (cytosol)
   Genes: 1218150.3.4690_19_17.peg

7. FMN Adenylyltransferase, EC 2.7.7.2
   ATP + FMN + H+ -> FAD + Diphosphate  (cytosol)
   Genes: 1218150.3.4690_19_17.peg

8. diaminohydroxyphosphoribosylaminopryrimidine deaminase (25drapp), EC 3.5.4.26
   2,5-Diamino-6-(ribosylamino)-4-(3H)-pyrimidinone 5-phosphate + H2O + H+ -> 5-Amino-6-(5-phosphoribosylamino)uracil + Ammonium  (cytosol)
   Genes: 1218150.3.395_2_5.peg

9. 5-amino-6-(5-phosphoribosylamino)uracil reductase, EC 1.1.1.193
   5-Amino-6-(5-phosphoribosylamino)uracil + H+ + NADPH -> 5-Amino-6-(5-phosphoribitylamino)uracil + NADP+  (cytosol)
   Genes: 1218150.3.395_2_5.peg

10. pyrimidine phosphatase, EC 3.1.3.-
   5-Amino-6-(5-phosphoribitylamino)uracil + H2O -> 4-(1-D-Ribitylamino)-5-aminouracil + phosphate  (cytosol)

11. Ferroxidase, EC 1.16.3.1
   4 Fe2+ + 4 H+ + O2 -> 4 Fe3+ + 2 H2O  (cytosol)
   Genes: B578_RS39445

12. GTP cyclohydrolase II, EC 3.5.4.25
   GTP + 3 H2O -> 2,5-Diamino-6-hydroxy-4-(5-phosphoribosylamino)-pyrimidine + Formate + 2 H+ + Diphosphate  (cytosol)
   Genes: 1218150.3.1700.peg

13. diaminohydroxyphosphoribosylaminopyrimidine deaminase, EC 3.5.4.26
   2,5-Diamino-6-hydroxy-4-(5-phosphoribosylamino)-pyrimidine + H2O + H+ -> 5-Amino-6-(5-phosphoribosylamino)uracil + Ammonium  (cytosol)
   Genes: B578_RS37085 and B578_RS37085

14. GTP diphosphokinase, EC 2.7.6.5
   ATP + GTP -> AMP + Guanosine 3-diphosphate 5-triphosphate + H+  (cytosol)
   Genes: B578_RS48890 or B578_RS43450

15. 5-Nucleotidase (dTMP), EC 3.1.3.35, 3.1.3.5, 3.1.3.89
   H2O + NMN -> phosphate + N-Ribosylnicotinamide  (cytosol)
   Genes: (B578_RS30000 or B578_RS37470 or B578_RS47380) or B578_RS29260

Genes: WP_010988986.1, WP_000985572.1, WP_000217910.1, 1218150.3.395_2_5.peg, 1218150.3.3214_6.peg, B578_RS37085, B578_RS39445, 1218150.3.4690_19_17.peg, 1218150.3.1700.peg, B578_RS48890, B578_RS43450, B578_RS30000, B578_RS37470, B578_RS47380, B578_RS29260, WP_000706459.1, 1218150.3.396_8.peg, 1218150.3.1385_10.peg

Subsystem: Vitamin B2 metabolism